Cardiolipin Biosynthesis CL(18:1(11Z)/18:0/18:1(9Z)/22:6(4Z,7Z,10Z,13Z,16Z,19Z)) (SMP0028516, PW029393)

Organism: Homo sapiens
Category: Metabolite Pathway / Metabolic

Reactions
1. NADH + Dihydroxyacetone phosphate + Hydrogen Ion => NAD + Glycerol 3-phosphate; catalyst: Glycerol-3-phosphate dehydrogenase [NAD(+)], cytoplasmic (GPD1)
2. Glycerol 3-phosphate + cis-Vaccenoyl-CoA => Coenzyme A + LPA(18:1(11Z)/0:0); catalyst: Glycerol-3-phosphate acyltransferase 1, mitochondrial (GPAM)
3. Stearoyl-CoA + LPA(18:1(11Z)/0:0) => Coenzyme A + PA(18:1(11Z)/18:0); catalyst: 1-acyl-sn-glycerol-3-phosphate acyltransferase epsilon (AGPAT5)
4. Cytidine triphosphate + PA(18:1(11Z)/18:0) => CDP-DG(18:1(11Z)/18:0) + Pyrophosphate; catalyst: Phosphatidate cytidylyltransferase 2 (CDS2); EC 2.7.7.41
5. CDP-DG(18:1(11Z)/18:0) + Glycerol 3-phosphate => Cytidine monophosphate + PGP(18:1(11Z)/18:0); catalyst: CDP-diacylglycerol--glycerol-3-phosphate 3-phosphatidyltransferase, mitochondrial (PGS1); EC 2.7.8.5
6. Water + PGP(18:1(11Z)/18:0) => Phosphate + PG(18:1(11Z)/18:0); catalyst: Phosphatidylglycerophosphatase and protein-tyrosine phosphatase 1 (PTPMT1)
7. CDP-DG(18:1(9Z)/22:6(4Z,7Z,10Z,13Z,16Z,19Z)) + PG(18:1(11Z)/18:0) => Cytidine monophosphate + CL(18:1(11Z)/18:0/18:1(9Z)/22:6(4Z,7Z,10Z,13Z,16Z,19Z)); catalyst: Cardiolipin synthase (CRLS1)

Linked pathways
Glycolysis via Dihydroxyacetone phosphate

Proteins
Phosphatidate cytidylyltransferase 2 (CDS2, O95674); Cardiolipin synthase (CRLS1, Q9UJA2); CDP-diacylglycerol--glycerol-3-phosphate 3-phosphatidyltransferase, mitochondrial (PGS1, Q32NB8); Glycerol-3-phosphate acyltransferase 1, mitochondrial (GPAM, Q9HCL2); Glycerol-3-phosphate dehydrogenase [NAD(+)], cytoplasmic (GPD1, P21695); Phosphatidylglycerophosphatase and protein-tyrosine phosphatase 1 (PTPMT1, Q8WUK0); 1-acyl-sn-glycerol-3-phosphate acyltransferase epsilon (AGPAT5, Q9NUQ2)

Metabolites
CDP-DG(18:1(11Z)/18:0); CDP-DG(18:1(9Z)/22:6(4Z,7Z,10Z,13Z,16Z,19Z)); CL(18:1(11Z)/18:0/18:1(9Z)/22:6(4Z,7Z,10Z,13Z,16Z,19Z)); Coenzyme A; Cytidine monophosphate; Cytidine triphosphate; Dihydroxyacetone phosphate; Glycerol 3-phosphate; Hydrogen Ion; LPA(18:1(11Z)/0:0); NAD; NADH; PA(18:1(11Z)/18:0); PG(18:1(11Z)/18:0); PGP(18:1(11Z)/18:0); Phosphate; Pyrophosphate; Stearoyl-CoA; Water; cis-Vaccenoyl-CoA

Summary
Cardiolipin (CL) is an important component of the inner mitochondrial membrane where it constitutes about 20% of the total lipid composition. It is essential for the optimal function of numerous enzymes that are involved in mitochondrial energy metabolism. (Wikipedia) Cardiolipin biosynthesis occurs mainly in the mitochondria, but there also exists an alternative synthesis route for CDP-diacylglycerol that takes place in the endoplasmic reticulum. This second route may supplement this pathway. All membrane-localized enzymes are coloured dark green in the image. First, dihydroxyacetone phosphate (or glycerone phosphate) from glycolysis is used by the cytosolic enzyme glycerol-3-phosphate dehydrogenase [NAD(+)] to synthesize sn-glycerol 3-phosphate. Second, the mitochondrial outer membrane enzyme glycerol-3-phosphate acyltransferase esterifies an acyl-group to the sn-1 position of sn-glycerol 3-phosphate to form 1-acyl-sn-glycerol 3-phosphate (lysophosphatidic acid or LPA). Third, the enzyme 1-acyl-sn-glycerol-3-phosphate acyltransferase converts LPA into phosphatidic acid (PA or 1,2-diacyl-sn-glycerol 3-phosphate) by esterifying an acyl-group to the sn-2 position of the glycerol backbone. PA is then transferred to the inner mitochondrial membrane to continue cardiolipin synthesis. Fourth, magnesium-dependent phosphatidate cytidylyltransferase catalyzes the conversion of PA into CDP-diacylglycerol. Fifth, CDP-diacylglycerol--glycerol-3-phosphate 3-phosphatidyltransferase synthesizes phosphatidylglycerophosphate (PGP). Sixth, phosphatidylglycerophosphatase and protein-tyrosine phosphatase dephosphorylates PGP to form phosphatidylglycerol (PG). Last, cardiolipin synthase catalyzes the synthesis of cardiolipin by transferring a phosphatidyl group from a second CDP-diacylglycerol to PG. It requires a divalent metal cation cofactor.

References
PMID 16678169, PMID 21173190, PMID 22409430, PMID 18238778, PMID 16460752, PMID 24549054, PMID 7772607, PMID 14702039, PMID 17974005